D-sorbitol biosynthesis I in an organism or community that the file does not name
Subsystem of filtered-Reactions.tbl (DriesClose/Validation-PaRMMoSaHN), a genome-scale metabolic model of an organism or community that the file does not name. It holds 4 reactions and 2 genes.

reaction | equation | compartment | EC | gene rule | PMID
rxn00558_c0: D-glucose-6-phosphate aldose-ketose-isomerase | D-glucose-6-phosphate ⇌ D-fructose-6-phosphate | cytosol | 5.3.1.9 | OCPOBL_16605 or OCPOBL_20340 | -
rxn02380_c0: beta-D-Glucose 6-phosphate ketol-isomerase | beta-D-Glucose 6-phosphate ⇌ D-fructose-6-phosphate | cytosol | 5.3.1.9 | OCPOBL_16605 or OCPOBL_20340 | -
rxn01977_c0: alpha-D-Glucose 6-phosphate ketol-isomerase | D-glucose-6-phosphate ⇌ beta-D-Glucose 6-phosphate | cytosol | 5.3.1.9 | OCPOBL_16605 or OCPOBL_20340 | -
rxn15364_c0: alpha-D-Glucose 6-phosphate ketol-isomerase | 6-O-phosphonato-alpha-D-glucopyranose ⇌ 6-O-phosphonato-beta-D-fructofuranose | cytosol | 5.3.1.9 | OCPOBL_16605 or OCPOBL_20340 | -

Genes: OCPOBL_16605, OCPOBL_20340